Pathway: Arginine and proline metabolism - Methanococcus maripaludis C7
KEGG pathway mmz00330
Organism: Methanococcus maripaludis C7 (Prokaryotes > Archaea > Methanobacteriota > Methanococcus)
Projected from a reference pathway through KEGG orthologs, so not all of it need apply to this organism.
Class: Metabolism > Amino acid metabolism

Polyamine biosynthesis, arginine => agmatine => putrescine => spermidine (module M00133, complete in this genome)
Step 1: L-Arginine => Agmatine. L-Arginine <=> Agmatine + CO2 (R00566, EC 4.1.1.19). Catalysed by arginine decarboxylase: MmarC7_0829.
Step 2: Agmatine => Putrescine. Agmatine + H2O <=> Putrescine + Urea (R01157, EC 3.5.3.11). Catalysed by agmatinase: MmarC7_0832.
Step 3: New starting compound: S-Adenosyl-L-methionine => S-Adenosylmethioninamine. S-Adenosyl-L-methionine + H+ <=> S-Adenosylmethioninamine + CO2 (R00178, EC 4.1.1.50). Catalysed by S-adenosylmethionine decarboxylase: MmarC7_0830.
Step 4: S-Adenosylmethioninamine + Putrescine => Spermidine. S-Adenosylmethioninamine + Putrescine <=> 5'-Methylthioadenosine + Spermidine (R01920, EC 2.5.1.16). Catalysed by spermidine synthase: MmarC7_0831.

Further reactions
- Creatinine => N-Methylhydantoin. Creatinine + H2O <=> N-Methylhydantoin + Ammonia (R02922, EC 3.5.4.21). Catalysed by cytosine/creatinine deaminase: MmarC7_0117.
- L-erythro-4-Hydroxyglutamate => (4R)-4-Hydroxy-2-oxoglutarate. L-erythro-4-Hydroxyglutamate + 2-Oxoglutarate <=> (4R)-4-Hydroxy-2-oxoglutarate + L-Glutamate (R05052, EC 2.6.1.1). Catalysed by aspartate aminotransferase: MmarC7_0325.

Other genes on the map
- MmarC7_0465: LOR/SDH bifunctional protein conserved domain protein [K28013; EC 4.3.1.12]

Modules complete in this genome
- Polyamine biosynthesis, arginine => agmatine => putrescine => spermidine (M00133)
